Transport, Outer Membrane in an organism or community that the file does not name
Subsystem of iDT1278_n (alexander-alleman/Azotobactervinelandii_metabolicmodel), a genome-scale metabolic model of an organism or community that the file does not name. It holds 57 reactions and 50 genes.
The model file names no subsystems; reactions are grouped by the subsystem or pathway that their identifiers have in BiGG, VMH, KEGG or MetaCyc, so a group may be only a fragment of its pathway.

1. Guanine transport via diffusion (extracellular to periplasm)
   Guanine [extracellular space] ⇌ Guanine [periplasm]
   Genes: Avin_17440

2. Inosine transport via diffusion (extracellular to periplasm)
   Inosine [extracellular space] ⇌ Inosine [periplasm]
   Genes: Avin_17440

3. Coprogen transport via ton system (extracellular)
   H+ [periplasm] + Coprogen [extracellular space] → H+ [cytosol] + Coprogen [periplasm]
   Genes: Avin_40210 and Avin_08080 and Avin_10620 and Avin_10630

4. Fe-enterobactin transport via ton system (extracellular)
   Fe-enterobactin [extracellular space] + H+ [periplasm] → H+ [cytosol] + Fe-enterobactin [periplasm]
   Genes: (Avin_22630 and Avin_08080 and Avin_10620 and Avin_10630) or Avin_21710 or Avin_21840 or Avin_37010 or Avin_37020 or Avin_08080 or Avin_05000 or Avin_04960 or Avin_03160 or Avin_50330 or Avin_50330 or Avin_50340 or Avin_50350

5. Maltotriose transport via diffusion (extracellular to periplasm) irreversible
   Maltotriose [extracellular space] → Maltotriose [periplasm]
   Genes: Avin_51430 or Avin_51630

6. MaltotetraoseMaltotriose transport via diffusion (extracellular to periplasm) irreversible
   Maltotetraose [extracellular space] → Maltotetraose [periplasm]
   Genes: Avin_51430 or Avin_51630

7. MaltopentaoseMaltotriose transport via diffusion (extracellular to periplasm) irreversible
   Maltopentaose [extracellular space] → Maltopentaose [periplasm]
   Genes: Avin_51430 or Avin_51630

8. MaltoseMaltotriose transport via diffusion (extracellular to periplasm) irreversible
   Maltose [extracellular space] → Maltose [periplasm]
   Genes: Avin_51430 or Avin_51630

9. Ferric-dicitrate transport via ton system (extracellular)
   H+ [periplasm] + Fe(III)dicitrate [extracellular space] → H+ [cytosol] + Fe(III)dicitrate [periplasm]
   Genes: (Avin_22630 and Avin_08080 and Avin_10620 and Avin_10630) or Avin_21710 or Avin_21840 or Avin_37010 or Avin_37020 or Avin_08080 or Avin_05000 or Avin_04960 or Avin_03160 or Avin_50330 or Avin_50330 or Avin_50340 or Avin_50350

10. Deoxycytidine transport via diffusion (extracellular to periplasm)
   Deoxycytidine [extracellular space] ⇌ Deoxycytidine [periplasm]
   Genes: Avin_17440

11. Deoxyuridine transport via diffusion (extracellular to periplasm)
   Deoxyuridine [extracellular space] ⇌ Deoxyuridine [periplasm]
   Genes: Avin_17440

12. Uridine transport via diffusion (extracellular to periplasm)
   Uridine [extracellular space] ⇌ Uridine [periplasm]
   Genes: Avin_17440

13. Aerobactin secretion (to extracellular)
   Aerobactin minus Fe3 [periplasm] + H+ [periplasm] → Aerobactin minus Fe3 [extracellular space] + H+ [cytosol]

14. Protoheme transport irreversible out via diffusion (periplasm to extracellular)
   Protoheme [periplasm] → Protoheme [extracellular space]

15. Fatty acid (dodecanoate) transport via facilitated irreversible diffusion (extracellular to periplasm)
   Dodecanoate (n-C12:0) [extracellular space] → Dodecanoate (n-C12:0) [periplasm]
   Genes: Avin_34900

16. Tetradecanoate transport via facilitated irreversible diffusion (extracellular to periplasm)
   Tetradecanoate (n-C14:0) [extracellular space] → Tetradecanoate (n-C14:0) [periplasm]
   Genes: Avin_34900

17. Hexadecanoate transport via facilitated irreversible diffusion (extracellular to periplasm)
   Hexadecanoate (n-C16:0) [extracellular space] → Hexadecanoate (n-C16:0) [periplasm]
   Genes: Avin_34900

18. Octadecanoate transport via facilitated irreversible diffusion (extracellular to periplasm)
   Octadecanoate (n-C18:0) [extracellular space] → Octadecanoate (n-C18:0) [periplasm]
   Genes: Avin_34900

19. Octadecenoate (n-C18:1) transport via facilitated irreversible diffusion (extracellular to periplasm)
   Octadecenoate (n-C18:1) [extracellular space] → Octadecenoate (n-C18:1) [periplasm]
   Genes: Avin_34900

20. Ferrichrome transport via ton system (extracellular)
   H+ [periplasm] + Ferrichrome [extracellular space] → H+ [cytosol] + Ferrichrome [periplasm]
   Genes: (Avin_22630 and Avin_08080 and Avin_10620 and Avin_10630) or Avin_21710 or Avin_21840 or Avin_37010 or Avin_37020 or Avin_08080 or Avin_05000 or Avin_04960 or Avin_03160 or Avin_50330 or Avin_50330 or Avin_50340 or Avin_50350

21. Aerobactin transport via ton system (extracellular)
   H+ [periplasm] + Aerobactin [extracellular space] → H+ [cytosol] + Aerobactin [periplasm]

22. Adenosine transport via diffusion (extracellular to periplasm)
   Adenosine [extracellular space] ⇌ Adenosine [periplasm]
   Genes: Avin_17440

23. Fe(III)hydroxamine transport via ton system (extracellular)
   H+ [periplasm] + Fe(III)hydroxamate [extracellular space] → H+ [cytosol] + Fe(III)hydroxamate [periplasm]
   Genes: (Avin_22630 and Avin_08080 and Avin_10620 and Avin_10630) or Avin_21710 or Avin_21840 or Avin_37010 or Avin_37020 or Avin_08080 or Avin_05000 or Avin_04960 or Avin_03160 or Avin_50330 or Avin_50330 or Avin_50340 or Avin_50350

24. 1,4-alpha-D-glucan transport via diffusion (extracellular to periplasm) irreversible, EC 2.4.1.161
   1,4-alpha-D-glucan [extracellular space] → 1,4-alpha-D-glucan [periplasm]
   Genes: Avin_51430 or Avin_51630

25. Deoxyadenosine transport via diffusion (extracellular to periplasm)
   Deoxyadenosine [extracellular space] ⇌ Deoxyadenosine [periplasm]
   Genes: Avin_17440

26. N-acetylneuraminate transport via diffusion (extracellular to periplasm)
   N-Acetylneuraminate [extracellular space] ⇌ N-Acetylneuraminate [periplasm]
   Genes: Avin_07140 or Avin_03640 or Avin_09190 or Avin_16650 or Avin_22010 or Avin_26940 or Avin_27200 or Avin_33610 or Avin_41140 or Avin_50210 or Avin_50270 or Avin_51360 or Avin_10930 or Avin_51430 or Avin_51630

27. Copper transport out via proton antiport
   H+ [extracellular space] + Cu+ [cytosol] → H+ [cytosol] + Cu+ [extracellular space]

28. Tetradecenoate transport via facilitated irreversible diffusion (extracellular to periplasm)
   Tetradecenoate (n-C14:1) [extracellular space] → Tetradecenoate (n-C14:1) [periplasm]

29. Hexadecenoate transport via facilitated irreversible diffusion (extracellular to periplasm)
   Hexadecenoate (n-C16:1) [extracellular space] → Hexadecenoate (n-C16:1) [periplasm]

30. Maltohexaose transport via diffusion (extracellular to periplasm) irreversible
   Maltohexaose [extracellular space] → Maltohexaose [periplasm]
   Genes: Avin_51430 or Avin_51630

31. Ferric 2,3-dihydroxybenzoylserine transport via ton system (extracellular)
   H+ [periplasm] + Ferric 2,3-dihydroxybenzoylserine [extracellular space] → H+ [cytosol] + Ferric 2,3-dihydroxybenzoylserine [periplasm]
   Genes: (Avin_22630 and Avin_08080 and Avin_10620 and Avin_10630) or Avin_21710 or Avin_21840 or Avin_37010 or Avin_37020 or Avin_08080 or Avin_05000 or Avin_04960 or Avin_03160 or Avin_50330 or Avin_50330 or Avin_50340 or Avin_50350

32. Ferroxamine transport via ton system (extracellular)
   H+ [periplasm] + Generic ferrioxamine-Fe-III [extracellular space] → H+ [cytosol] + Generic ferrioxamine-Fe-III [periplasm]
   Genes: (Avin_22630 and Avin_08080 and Avin_10620 and Avin_10630) or Avin_21710 or Avin_21840 or Avin_37010 or Avin_37020 or Avin_08080 or Avin_05000 or Avin_04960 or Avin_03160 or Avin_50330 or Avin_50330 or Avin_50340 or Avin_50350

33. Myo-inositol phosphate transport via diffusion (extracellular to periplasm)
   Myo-Inositol hexakisphosphate [extracellular space] → Myo-Inositol hexakisphosphate [periplasm]

34. Chloramphenicol transport via TolC system
   H+ [periplasm] + Chloramphenicol [periplasm] → H+ [cytosol] + Chloramphenicol [extracellular space]
   Genes: Avin_01880 or Avin_14330 or Avin_28820 or Avin_33860 or Avin_44050 or Avin_16260 or Avin_14350 or Avin_18570 or Avin_28790 or Avin_28810 or Avin_33870 or Avin_44060 or Avin_51550

35. Fusidic acid transport via TolC system
   Fusidic acid [periplasm] + H+ [periplasm] → H+ [cytosol] + Fusidic acid [extracellular space]
   Genes: Avin_01880 or Avin_14330 or Avin_28820 or Avin_33860 or Avin_44050 or Avin_16260 or Avin_08540 or Avin_14350 or Avin_18570 or Avin_28790 or Avin_28810 or Avin_33870 or Avin_44060 or Avin_51550

36. Minocycline transport via TolC system
   H+ [periplasm] + Minocycline [periplasm] → H+ [cytosol] + Minocycline [extracellular space]
   Genes: Avin_01880 or Avin_14330 or Avin_28820 or Avin_33860 or Avin_44050 or Avin_16260 or Avin_08540 or Avin_14350 or Avin_18570 or Avin_28790 or Avin_28810 or Avin_33870 or Avin_44060 or Avin_28820 or Avin_51550

37. Doxorubicin transport via TolC system
   H+ [periplasm] + Doxorubicin [periplasm] → H+ [cytosol] + Doxorubicin [extracellular space]
   Genes: Avin_01880 or Avin_14330 or Avin_28820 or Avin_33860 or Avin_44050 or Avin_16260 or Avin_08540 or Avin_14350 or Avin_18570 or Avin_28790 or Avin_28810 or Avin_33870 or Avin_44060 or Avin_28820 or Avin_51550

38. Novobiocin transport via TolC system
   Novobiocin [periplasm] + H+ [periplasm] → H+ [cytosol] + Novobiocin [extracellular space]
   Genes: Avin_01880 or Avin_14330 or Avin_28820 or Avin_33860 or Avin_44050 or Avin_16260 or Avin_08540 or Avin_14350 or Avin_18570 or Avin_28790 or Avin_28810 or Avin_33870 or Avin_44060 or Avin_28820 or Avin_51550

39. Tetracycline transport via TolC system
   H+ [periplasm] + Tetracycline [periplasm] → H+ [cytosol] + Tetracycline [extracellular space]
   Genes: Avin_01880 or Avin_14330 or Avin_28820 or Avin_33860 or Avin_44050 or Avin_16260 or Avin_08540 or Avin_14350 or Avin_18570 or Avin_28790 or Avin_28810 or Avin_33870 or Avin_44060 or Avin_28820 or Avin_51550

40. Rifampin transport via TolC system
   H+ [periplasm] + Rifampin [periplasm] → H+ [cytosol] + Rifampin [extracellular space]
   Genes: Avin_01880 or Avin_14330 or Avin_28820 or Avin_33860 or Avin_44050 or Avin_16260 or Avin_08540 or Avin_14350 or Avin_18570 or Avin_28790 or Avin_28810 or Avin_33870 or Avin_44060 or Avin_28820 or Avin_51550

41. Methane Transport(extracellular via diffusion)
   Methane [extracellular space] ⇌ Methane [periplasm]

42. 2,3-dihydroxypropane 1-sulfonate transport via diffusion
   2,3-Dihydroxypropane-1-sulfonate [extracellular space] ⇌ 2,3-Dihydroxypropane-1-sulfonate [periplasm]
   Genes: Avin_09190 or Avin_16650 or Avin_22010 or Avin_26940 or Avin_27200 or Avin_33610 or Avin_41140 or Avin_50210 or Avin_50270 or Avin_51360 or Avin_10930 or Avin_51430 or Avin_51630

43. FMN transport, outer membrane
   FMN [periplasm] ⇌ FMN [extracellular space]
   Genes: Avin_09190 or Avin_16650 or Avin_22010 or Avin_26940 or Avin_27200 or Avin_33610 or Avin_41140 or Avin_50210 or Avin_50270 or Avin_51360 or Avin_10930 or Avin_51430 or Avin_51630

44. FAD transport, outer membrane
   FAD [periplasm] ⇌ FAD [extracellular space]
   Genes: Avin_09190 or Avin_16650 or Avin_22010 or Avin_26940 or Avin_27200 or Avin_33610 or Avin_41140 or Avin_50210 or Avin_50270 or Avin_51360 or Avin_10930 or Avin_51430 or Avin_51630

45. 2-Deoxy-D-glucose transport via diffusion (extracellular)
   2 Deoxy D glucose [extracellular space] ⇌ 2 Deoxy D glucose [periplasm]
   Genes: Avin_09190 or Avin_16650 or Avin_22010 or Avin_26940 or Avin_27200 or Avin_33610 or Avin_41140 or Avin_50210 or Avin_50270 or Avin_51360 or Avin_10930 or Avin_51430 or Avin_51630

46. Sulphoquinovose transport via diffusion
   Sulphoquinovose [extracellular space] ⇌ Sulphoquinovose [periplasm]
   Genes: Avin_09190 or Avin_16650 or Avin_22010 or Avin_26940 or Avin_27200 or Avin_33610 or Avin_41140 or Avin_50210 or Avin_50270 or Avin_51360 or Avin_10930 or Avin_51430 or Avin_51630

47. Cob(1)alamin transport via ton system (extermal)
   H+ [periplasm] + Cob(I)alamin [extracellular space] → H+ [cytosol] + Cob(I)alamin [periplasm]
   Genes: Avin_08080 and Avin_10620 and Avin_10630 and Avin_07860 and Avin_06810 and Avin_26440

48. Cobinamide transport via ton system (extermal)
   H+ [periplasm] + Cobinamide [extracellular space] → H+ [cytosol] + Cobinamide [periplasm]
   Genes: Avin_08080 and Avin_10620 and Avin_10630 and Avin_07860 and Avin_06810 and Avin_26440

49. Cesium transport via diffusion
   Cesium ion [extracellular space] ⇌ Cesium ion [periplasm]
   Genes: Avin_29820

50. Adenosylcobalimin transport via ton system (extermal)
   Adenosylcobalamin [extracellular space] + H+ [periplasm] → H+ [cytosol] + Adenosylcobalamin [periplasm]
   Genes: Avin_08080 and Avin_10620 and Avin_10630 and Avin_07860 and Avin_06810 and Avin_26440

51. Methylphosphonic acid transport via diffusion (extracellular to periplasm)
   Methylphosphonic acid [extracellular space] ⇌ Methylphosphonic acid [periplasm]
   Genes: Avin_09190 or Avin_16650 or Avin_22010 or Avin_26940 or Avin_27200 or Avin_33610 or Avin_41140 or Avin_50210 or Avin_50270 or Avin_51360 or Avin_10930 or Avin_51430 or Avin_51630

52. P-aminobenzoyl glutamate transport via diffusion (extracellular to periplasm)
   4-aminobenzoyl-glutamate [extracellular space] ⇌ 4-aminobenzoyl-glutamate [periplasm]
   Genes: Avin_09190 or Avin_16650 or Avin_22010 or Avin_26940 or Avin_27200 or Avin_33610 or Avin_41140 or Avin_50210 or Avin_50270 or Avin_51360 or Avin_10930 or Avin_51430 or Avin_51630

53. 1-O-methyl-Beta-D-glucuronate via diffusion (extracellular)
   1-O-methyl-Beta-D-glucuronate [extracellular space] ⇌ 1-O-methyl-Beta-D-glucuronate [periplasm]
   Genes: Avin_09190 or Avin_16650 or Avin_22010 or Avin_26940 or Avin_27200 or Avin_33610 or Avin_41140 or Avin_50210 or Avin_50270 or Avin_51360 or Avin_10930 or Avin_51430 or Avin_51630

54. Ai2 transport, outer membrane
   (2R,4S)-2-methyl-2,3,3,4-tetrahydroxytetrahydrofuran [extracellular space] ⇌ (2R,4S)-2-methyl-2,3,3,4-tetrahydroxytetrahydrofuran [periplasm]
   Genes: Avin_09190 or Avin_16650 or Avin_22010 or Avin_26940 or Avin_27200 or Avin_33610 or Avin_41140 or Avin_50210 or Avin_50270 or Avin_51360 or Avin_10930 or Avin_51430 or Avin_51630

55. Benzoate transport via diffusion (extracellular to periplasm)
   Benzoate [extracellular space] ⇌ Benzoate [periplasm]

56. 2-oxobutanoate transport via diffusion (extracellular to periplasm)
   2-Oxobutanoate [extracellular space] ⇌ 2-Oxobutanoate [periplasm]

57. 5-Aminopentanoate transport (extracellular)
   5-Aminopentanoate [extracellular space] ⇌ 5-Aminopentanoate [periplasm]